One subsystem of AGORA2 Enterococcus faecalis B5035, a genome-scale metabolic model of Enterococcus faecalis B5035, version 2.01: 12 reactions and 12 genes.

- 5-amino-1-(5-phospho-D-ribosyl)imidazole-4-carboxylate + H+ → 5-amino-1-(5-phospho-D-ribosyl)imidazole + CO2 in the cytosol. 5aizc decarboxylase (EC 4.1.1.21), encoded by (UE3_RS11925 and (UE3_RS11920 or UE3_RS14430)) or (UE3_RS14430 or UE3_RS11920) or UE3_RS11925.
- Adenosine + H2O + H+ → Inosine + Ammonium in the cytosol. Adenosine Deaminase (EC 3.5.4.4), encoded by UE3_RS04795.
- Inosine + phosphate ⇌ Hypoxanthine + alpha-D-Ribose 1-phosphate in the cytosol. Purine-Nucleoside Phosphorylase (Inosine) (EC 2.4.2.1, 2.4.2.15), encoded by UE3_RS04855 or UE3_RS04860.
- Deoxyinosine + phosphate ⇌ 2-Deoxy-D-ribose 1-phosphate + Hypoxanthine in the cytosol. Purine-Nucleoside Phosphorylase (Deoxyinosine) (EC 2.4.2.1, 2.4.2.4), encoded by UE3_RS04860 or UE3_RS04855.
- 2-deoxyadenosine + phosphate ⇌ 2-Deoxy-D-ribose 1-phosphate + Adenine in the cytosol. Purine-Nucleoside Phosphorylase (Deoxyadenosine) (EC 2.4.2.1), encoded by UE3_RS04855 or UE3_RS04860.
- Deoxyguanosine + phosphate ⇌ 2-Deoxy-D-ribose 1-phosphate + Guanine in the cytosol. Purine-Nucleoside Phosphorylase (Deoxyguanosine) (EC 2.4.2.1, 2.4.2.4), encoded by UE3_RS04860 or UE3_RS04855.
- Guanosine + phosphate ⇌ Guanine + alpha-D-Ribose 1-phosphate in the cytosol. Purine-Nucleoside Phosphorylase (Guanosine) (EC 2.4.2.1, 2.4.2.15), encoded by UE3_RS04860 or UE3_RS04855.
- Adenosine + H2O → Adenine + D-ribose in the cytosol. adenosine hydrolase (EC 3.2.2.8), encoded by UE3_RS12545.
- Allantoin + H2O → allantoate + H+ in the cytosol. allantoinase (EC 3.5.2.5), encoded by UE3_RS17675.
- H2O + IMP → Inosine + phosphate in the cytosol. 5-Nucleotidase (IMP) (EC 3.1.3.5, 3.1.3.99), encoded by UE3_RS04480.
- 5-Phospho-alpha-D-ribose 1-diphosphate + Xanthine → Diphosphate + Xanthosine 5-phosphate in the cytosol. xanthine phosphoribosyltransferase (EC 2.4.2.22, 2.4.2.8), encoded by UE3_RS05215 or UE3_RS14445.
- H2O + NAD+ + Xanthine → H+ + NADH + Urate in the cytosol. Xanthine:NAD+ Oxidoreductase (EC 1.17.1.4), encoded by UE3_RS15235 and unknown gene and UE3_RS15235.

Subsystem: Purine catabolism